One subsystem of AGORA2 Clostridium sp DL VIII, a genome-scale metabolic model of Clostridium sp DL VIII, version 2.01: 3 reactions and 3 genes.

1. ATP:(R)-Glycerate 3-Phosphotransferase Ec:2.7.1.31
   ATP + D-glycerate → 3-Phospho-D-glycerate + ADP + H+  (cytosol)
   Genes: CDLVIII_RS04560 or CDLVIII_RS05995
   MetaNetX MNXR2756

2. Isocitrate:NADP+ Oxidoreductase (Decarboxylating) Ec:1.1.1.42
   Isocitrate + NADP+ ⇌ oxalatosuccinate(3-) + H+ + NADPH  (cytosol)
   Genes: CDLVIII_RS23845
   KEGG R01899; MetaNetX MNXR105340

3. Oxalosuccinate:NADP+ Oxidoreductase (Decarboxylating) Ec:1.1.1.42
   oxalatosuccinate(3-) + H+ → 2-Oxoglutarate + CO2  (cytosol)
   Genes: CDLVIII_RS23845
   KEGG R00268; MetaNetX MNXR105305

Subsystem: Unassigned